octane oxidation in Cucumis sativus
Subsystem of Cucumis_sativus_SEED_model (dengxiao01/model_contorl), a genome-scale metabolic model of Cucumis sativus. It holds 3 reactions and 7 genes.
The model file names no subsystems; reactions are grouped by the subsystem or pathway that their identifiers have in BiGG, VMH, KEGG or MetaCyc, so a group may be only a fragment of its pathway.

1. octanoyl CoA ligase d0, EC 6.2.1.3
   ATP + CoA + octanoate → PPi + AMP + H+ + Octanoyl-CoA  (stroma_0)
   Genes: Cucsa.109940.1 or Cucsa.300670.1 or Cucsa.125480.1 or Cucsa.303860.1 or Cucsa.100180.1 or Cucsa.254180.1 or Cucsa.107390.1

2. octanoyl CoA ligase r0, EC 6.2.1.3
   ATP + CoA + octanoate → PPi + AMP + H+ + Octanoyl-CoA  (endoplasmic_Reticulum_0)
   Genes: Cucsa.109940.1 or Cucsa.300670.1 or Cucsa.125480.1 or Cucsa.303860.1 or Cucsa.100180.1 or Cucsa.254180.1 or Cucsa.107390.1

3. octanoyl CoA ligase x0, EC 6.2.1.3
   ATP + CoA + octanoate → PPi + AMP + H+ + Octanoyl-CoA  (peroxisome_0)
   Genes: Cucsa.109940.1 or Cucsa.300670.1 or Cucsa.125480.1 or Cucsa.303860.1 or Cucsa.100180.1 or Cucsa.254180.1 or Cucsa.107390.1

Genes: Cucsa.109940.1, Cucsa.300670.1, Cucsa.125480.1, Cucsa.303860.1, Cucsa.100180.1, Cucsa.254180.1, Cucsa.107390.1